Valine, leucine, and isoleucine metabolism in an organism or community that the file does not name
Subsystem of SRR9220767.asm1 (Gibbons-Lab/2021_microbiome_course_data), a genome-scale metabolic model of an organism or community that the file does not name. It holds 17 reactions and 7 genes.
The model file names no subsystems; reactions are grouped by the subsystem or pathway that their identifiers have in BiGG, VMH, KEGG or MetaCyc, so a group may be only a fragment of its pathway.

- (S)-3-Hydroxyisobutyryl-CoA + H2O → 3-Hydroxy-2-methylpropanoate + CoA + H+ in the cytosol. 3-hydroxyisobutyryl-CoA hydrolase (EC 3.1.2.4), no gene assigned.
- 2 Isobutyryl-CoA + O2 → 2 2-Methylprop-2-enoyl-CoA + 2 H2O in the cytosol. Acyl CoA dehydrogenase  isobutyryl CoA (EC 1.3.99.2), no gene assigned.
- (R)-2,3-Dihydroxy-3-methylpentanoate → (S)-3-Methyl-2-oxopentanoate + H2O in the cytosol. Dihydroxy-acid dehydratase (2,3-dihydroxy-3-methylpentanoate) (EC 4.2.1.9), no gene assigned.
- 2-Oxoglutarate + L-Isoleucine ⇌ (S)-3-Methyl-2-oxopentanoate + L-Glutamate in the cytosol. Isoleucine transaminase (EC 2.6.1.42), encoded by k141_15_27.
- 2-Oxoglutarate + L-Leucine ⇌ 4-Methyl-2-oxopentanoate + L-Glutamate in the cytosol. Leucine transaminase (EC 2.6.1.42, 2.6.1.6, 2.6.1.67), encoded by k141_15_27.
- 2-Oxoglutarate + L-Valine ⇌ 3-Methyl-2-oxobutanoate + L-Glutamate in the cytosol. Valine transaminase (EC 2.6.1.42, 2.6.1.6), encoded by k141_15_27 or k141_30_38.
- 3-Methyl-2-oxobutanoate + L-Alanine ⇌ Pyruvate + L-Valine in the cytosol. Valine-pyruvate aminotransferase (EC 2.6.1.66), encoded by k141_45_206.
- 2-Oxobutanoate + H+ + Pyruvate → (S)-2-Aceto-2-hydroxybutanoate + CO2 in the cytosol. 2-aceto-2-hydroxybutanoate synthase (EC 2.2.1.6), encoded by k141_20_38 or k141_36_47.
- H+ + 2 Pyruvate → (S)-2-Acetolactate + CO2 in the cytosol. Acetolactate synthase (EC 2.2.1.6), encoded by k141_20_38 or k141_36_47.
- (R)-2,3-Dihydroxy-3-methylbutanoate + NADP+ ⇌ (S)-2-Acetolactate + H+ + NADPH in the cytosol. Ketol-acid reductoisomerase (2,3-dihydroxy-3-methylbutanoate) (EC 1.1.1.383, 1.1.1.86), no gene assigned.
- 3-Methyl-2-oxobutanoate + Acetyl-CoA + H2O → 3-Carboxy-3-hydroxy-4-methylpentanoate + CoA + H+ in the cytosol. 2-isopropylmalate synthase (EC 2.3.3.13), no gene assigned.
- 2-Isopropylmaleate + H2O ⇌ 3-Carboxy-3-hydroxy-4-methylpentanoate in the cytosol. 2-isopropylmalate hydratase (EC 4.2.1.33), no gene assigned.
- 2 methylbutyraldehyde + NADH ⇌ H+ + Isobutanol + NAD+ in the cytosol. IBHH, encoded by k141_48_55.
- 2-Methyl-3-oxopropanoate + CoA + NAD+ → CO2 + NADH + Propanoyl-CoA in the cytosol. Methylmalonate semialdehyde dehydrogenase (EC 1.2.1.27), no gene assigned.
- L-Threonine → 2-Oxobutanoate + Ammonium in the cytosol. L-threonine deaminase (EC 4.3.1.19), encoded by k141_36_47 or k141_55_9.
- (R)-2,3-Dihydroxy-3-methylbutanoate → 3-Methyl-2-oxobutanoate + H2O in the cytosol. Dihydroxy-acid dehydratase (2,3-dihydroxy-3-methylbutanoate) (EC 4.2.1.9), no gene assigned.
- 3-Carboxy-2-hydroxy-4-methylpentanoate ⇌ 2-Isopropylmaleate + H2O in the cytosol. 3-isopropylmalate dehydratase (EC 4.2.1.33), no gene assigned.

Genes: k141_20_38, k141_36_47, k141_48_55, k141_15_27, k141_55_9, k141_30_38, k141_45_206